Transport, Outer Membrane in an organism or community that the file does not name
Subsystem of SRR9206259.asm1 (Gibbons-Lab/2021_microbiome_course_data), a genome-scale metabolic model of an organism or community that the file does not name. It holds 23 reactions and 7 genes.
The model file names no subsystems; reactions are grouped by the subsystem or pathway that their identifiers have in BiGG, VMH, KEGG or MetaCyc, so a group may be only a fragment of its pathway.

1. 1,4-alpha-D-glucan transport via diffusion (extracellular to periplasm) irreversible, EC 2.4.1.161
   1,4-alpha-D-glucan [extracellular space] -> 1,4-alpha-D-glucan [periplasm]

2. Ampicilin transport  extracellular
   Ampicillin [extracellular space] <-> Ampicillin [periplasm]

3. L Carnosine transport via diffusion  extracellular to periplasm
   L-Carnosine [extracellular space] <-> L-Carnosine [periplasm]

4. Chloramphenicol transport via TolC system
   Chloramphenicol [periplasm] + H+ [periplasm] -> Chloramphenicol [extracellular space] + H+ [cytosol]
   Genes: k141_13_28 or (k141_36_35 and k141_64_71) or (k141_36_33 and k141_59_119 and k141_64_71)

5. Deoxyadenosine transport via diffusion (extracellular to periplasm)
   Deoxyadenosine [extracellular space] <-> Deoxyadenosine [periplasm]

6. Deoxycytidine transport via diffusion (extracellular to periplasm)
   Deoxycytidine [extracellular space] <-> Deoxycytidine [periplasm]

7. Doxorubicin transport via TolC system
   Doxorubicin [periplasm] + H+ [periplasm] -> Doxorubicin [extracellular space] + H+ [cytosol]
   Genes: k141_36_35 and k141_64_71

8. Deoxyuridine transport via diffusion (extracellular to periplasm)
   Deoxyuridine [extracellular space] <-> Deoxyuridine [periplasm]

9. Ferric-dicitrate transport via ton system (extracellular)
   Fe(III)dicitrate [extracellular space] + H+ [periplasm] -> Fe(III)dicitrate [periplasm] + H+ [cytosol]
   Genes: k141_40_60

10. Fe-enterobactin transport via ton system (extracellular)
   Fe-enterobactin [extracellular space] + H+ [periplasm] -> Fe-enterobactin [periplasm] + H+ [cytosol]
   Genes: k141_40_60

11. Fusidic acid transport via TolC system
   Fusidic acid [periplasm] + H+ [periplasm] -> Fusidic acid [extracellular space] + H+ [cytosol]
   Genes: k141_36_35 and k141_64_71

12. Inosine transport via diffusion (extracellular to periplasm)
   Inosine [extracellular space] <-> Inosine [periplasm]

13. M xylene  outer membrane porin transport
   M-Xylene [extracellular space] <-> M-Xylene [periplasm]

14. Heme ton dependend transport system  extracellular to periplasm
   H+ [periplasm] + Protoheme [extracellular space] -> H+ [cytosol] + Protoheme [periplasm]
   Genes: k141_64_399

15. Pentanoate transport via diffusion (extracellular to periplasm)
   Pentanoate [extracellular space] <-> Pentanoate [periplasm]

16. P xylene  outer membrane porin transport
   P-methyltoluene [extracellular space] <-> P-methyltoluene [periplasm]

17. R 3 Hydroxy acid transport diffusion C50  extracellular to periplasm
   3 Hydroxypentanoic acid [periplasm] <-> 3 Hydroxypentanoic acid [extracellular space]

18. Salmochelin S4 Fe III transport via ton system extracellular
   H+ [periplasm] + Salmochelin-S4-Fe-III [extracellular space] -> H+ [cytosol] + Salmochelin-S4-Fe-III [periplasm]
   Genes: k141_64_399

19. Trinitrotoluene transport via diffusion  extracellular to periplasm  irreversible
   2 4 6 Trinitrotoluene [extracellular space] -> 2 4 6 Trinitrotoluene [periplasm]

20. Toluene  outer membrane porin transport
   Toluene [extracellular space] <-> Toluene [periplasm]

21. Tetracycline transport via TolC system
   H+ [periplasm] + Tetracycline [periplasm] -> H+ [cytosol] + Tetracycline [extracellular space]
   Genes: k141_13_28 or (k141_36_35 and k141_64_71) or (k141_36_33 and k141_59_119 and k141_64_71)

22. Novobiocin transport via diffusion (extracellular to periplasm)
   Novobiocin [extracellular space] <-> Novobiocin [periplasm]
   Genes: none (spontaneous)

23. Novobiocin transport via TolC system
   H+ [periplasm] + Novobiocin [periplasm] -> H+ [cytosol] + Novobiocin [extracellular space]
   Genes: k141_36_35 and k141_64_71

Genes: k141_13_28, k141_36_35, k141_64_71, k141_36_33, k141_59_119, k141_40_60, k141_64_399